Path2Models BMID000000140640: genome-scale metabolic model of Isosphaera pallida (strain ATCC 43644 / DSM 9630 / IS1B)
Generated automatically from KEGG and MetaCyc with the SuBliMinaL Toolbox for the Path2Models project (PMID 24180668). The file also holds 1755 placeholder transport steps without genes, one for each metabolite, which are not listed.

The model has 1721 reactions, 3445 metabolites and 1343 genes. Metabolites by compartment: intracellular 1706, extracellular 1706, biomass 33.
The model assigns no subsystems; reactions are grouped by the KEGG pathway of their KEGG reaction, so a group may be only a fragment of its pathway. Arrows are two-way because the pipeline did not curate directions.

Subsystems (reactions, genes):
- Reactions with no subsystem: 656, 491
- Purine metabolism: 85, 96
- Pyrimidine metabolism: 57, 59
- Arginine and proline metabolism: 46, 59
- Fatty acid biosynthesis: 44, 17
- Glycolysis / Gluconeogenesis: 42, 71
- Pyruvate metabolism: 42, 64
- Porphyrin and chlorophyll metabolism: 42, 39
- Glycine, serine and threonine metabolism: 33, 58
- Amino sugar and nucleotide sugar metabolism: 33, 53
- Alanine, aspartate and glutamate metabolism: 31, 53
- Methane metabolism: 29, 70
- Carbon fixation pathways in prokaryotes: 29, 58
- Phenylalanine, tyrosine and tryptophan biosynthesis: 29, 40
- Folate biosynthesis: 29, 22
- Glyoxylate and dicarboxylate metabolism: 28, 39
- Cysteine and methionine metabolism: 27, 37
- Citrate cycle (TCA cycle): 26, 42
- One carbon pool by folate: 26, 23
- Aminoacyl-tRNA biosynthesis: 26, 48
- Valine, leucine and isoleucine biosynthesis: 24, 24
- Valine, leucine and isoleucine degradation: 23, 21
- Pentose phosphate pathway: 22, 40
- Carotenoid biosynthesis: 21, 11
- Carbon fixation in photosynthetic organisms: 20, 31
- Ubiquinone and other terpenoid-quinone biosynthesis: 20, 17
- Pantothenate and CoA biosynthesis: 20, 32
- Nicotinate and nicotinamide metabolism: 19, 29
- Terpenoid backbone biosynthesis: 18, 26
- Phenylalanine metabolism: 18, 16
- Butanoate metabolism: 17, 26
- Lipopolysaccharide biosynthesis: 17, 23
- Starch and sucrose metabolism: 16, 26
- Propanoate metabolism: 16, 18
- Biotin metabolism: 16, 17
- Fructose and mannose metabolism: 15, 26
- Galactose metabolism: 15, 22
- Vitamin B6 metabolism: 15, 11
- Glutathione metabolism: 14, 22
- Nitrogen metabolism: 13, 23
- Lysine biosynthesis: 13, 21
- Riboflavin metabolism: 13, 14
- Sulfur metabolism: 12, 14
- Histidine metabolism: 12, 24
- Glycerophospholipid metabolism: 12, 20
- Thiamine metabolism: 12, 14
- Pentose and glucuronate interconversions: 11, 15
- Chlorocyclohexane and chlorobenzene degradation: 11, 4
- Tryptophan metabolism: 10, 15
- Tyrosine metabolism: 10, 9
- Selenocompound metabolism: 10, 11
- Chloroalkane and chloroalkene degradation: 10, 5
- Steroid degradation: 10, 1
- Fatty acid degradation: 9, 15
- Benzoate degradation: 9, 14
- Ascorbate and aldarate metabolism: 7, 10
- Biosynthesis of unsaturated fatty acids: 7, 9
- Lysine degradation: 7, 10
- Glycerolipid metabolism: 7, 14
- beta-Alanine metabolism: 7, 9
- Dioxin degradation: 7, 7
- Streptomycin biosynthesis: 7, 19
- Inositol phosphate metabolism: 6, 9
- C5-Branched dibasic acid metabolism: 6, 11
- Lipoic acid metabolism: 6, 4
- alpha-Linolenic acid metabolism: 6, 3
- Taurine and hypotaurine metabolism: 5, 11
- Cyanoamino acid metabolism: 5, 13
- Xylene degradation: 5, 7
- Phosphonate and phosphinate metabolism: 5, 6
- Polycyclic aromatic hydrocarbon degradation: 4, 2
- Peptidoglycan biosynthesis: 4, 4
- Polyketide sugar unit biosynthesis: 4, 10
- Arachidonic acid metabolism: 4, 6
- Toluene degradation: 4, 4
- Aminobenzoate degradation: 4, 5
- D-Glutamine and D-glutamate metabolism: 3, 12
- Glucosinolate biosynthesis: 3, 3
- D-Arginine and D-ornithine metabolism: 3, 1
- Butirosin and neomycin biosynthesis: 3, 5
- Retinol metabolism: 3, 4
- Steroid hormone biosynthesis: 3, 1
- Fatty acid elongation: 2, 3
- Synthesis and degradation of ketone bodies: 2, 1
- Penicillin and cephalosporin biosynthesis: 2, 2
- Novobiocin biosynthesis: 2, 4
- Isoquinoline alkaloid biosynthesis: 2, 2
- Tropane, piperidine and pyridine alkaloid biosynthesis: 2, 3
- Styrene degradation: 2, 2
- Caprolactam degradation: 2, 3
- Fluorobenzoate degradation: 2, 1
- D-Alanine metabolism: 2, 2
- Naphthalene degradation: 2, 1
- Sesquiterpenoid and triterpenoid biosynthesis: 2, 3
- Sphingolipid metabolism: 2, 1
- Monoterpenoid biosynthesis: 2, 0
- Benzoxazinoid biosynthesis: 1, 3
- Biosynthesis of vancomycin group antibiotics: 1, 3
- Tetracycline biosynthesis: 1, 4
- Aflatoxin biosynthesis: 1, 4
- Zeatin biosynthesis: 1, 1
- N-Glycan biosynthesis: 1, 2
- Ethylbenzene degradation: 1, 1
- Glycosaminoglycan degradation: 1, 1
- Biosynthesis of ansamycins: 1, 1
- Limonene and pinene degradation: 1, 2
- Biosynthesis of type II polyketide products: 1, 1
- Primary bile acid biosynthesis: 1, 0
- Atrazine degradation: 1, 2
- Brassinosteroid biosynthesis: 1, 1

Biomass reaction BIOMASS_REACTION: glycine + L-tyrosine zwitterion + L-aspartate(1-) + L-lysinium(1+) + L-threonine zwitterion + L-isoleucine zwitterion + L-leucine zwitterion + L-valine zwitterion + L-argininium(1+) + L-asparagine zwitterion + glutamate(1-) + L-glutamine zwitterion + L-proline + L-histidine zwitterion + L-alanine zwitterion + L-serine + L-cysteine zwitterion + L-methionine zwitterion + L-phenylalanine + L-tryptophan zwitterion + AMP + GMP(3-) + CMP + UMP(2-) + dAMP + dGMP(2-) + dCMP(2-) + dTMP + glycogen + ATP => ADP + phosphate + biomass